One subsystem of metabat1.59 (gzampieri/syntrophy), a genome-scale metabolic model of an organism or community that the file does not name: 8 reactions and 2 genes.
The model file names no subsystems; reactions are grouped by the subsystem or pathway that their identifiers have in BiGG, VMH, KEGG or MetaCyc, so a group may be only a fragment of its pathway.

1. beta-ribofuranosylaminobenzene-5'-phosphate synthase, EC 2.4.2.54
   PRPP + 4-Hydroxybenzoate -> CO2 + PPi + (1S)-1,4-anhydro-1-(4-hydroxyphenyl)-5-O-phosphonato-D-ribitol  (cytosol)
   Genes: metabat1_59__contig889_1324

2. 4-(beta-D-ribofuranosyl)hydroxybenzene 5'-phosphate ligase
   ATP + L-Aspartate + (1S)-1,4-anhydro-1-(4-hydroxyphenyl)-5-O-phosphonato-D-ribitol -> 2 H+ + ADP + Phosphate + 4-(beta-D-ribofuranosyl)-N-succinylaminobenzene 5'-phosphate  (cytosol)

3. 4-(beta-D-ribofuranosyl)-N-succinylaminobenzene 5'-phosphate lyase, EC 4.3.2.-
   4-(beta-D-ribofuranosyl)-N-succinylaminobenzene 5'-phosphate -> Fumarate + (1S)-1-(4-aminophenyl)-1,4-anhydro-5-O-phosphonato-D-ribitol  (cytosol)

4. 7,8-dihydropterin-6-yl-methyl-4-(?-D-ribofuranosyl)aminobenzene 5'-phosphate synthase
   [1-(2-amino-7-methyl-4-oxo-7,8-dihydro-3H-pteridin-6-yl)]ethyl diphosphate + (1S)-1-(4-aminophenyl)-1,4-anhydro-5-O-phosphonato-D-ribitol -> PPi + [1-(2-amino-7-methyl-4-oxo-7,8-dihydro-3H-pteridin-6-yl)]ethyl-4-(beta-D-ribofuranosyl)aminobenzene 5'-phosphate  (cytosol)

5. [1-(2-amino-7-methyl-4-oxo-7,8-dihydro-3H-pteridin-6-yl)]ethyl-4-(beta-D-ribofuranosyl)aminobenzene 5'-phosphate dehydrogenase
   H+ + NADH + [1-(2-amino-7-methyl-4-oxo-7,8-dihydro-3H-pteridin-6-yl)]ethyl-4-(beta-D-ribofuranosyl)aminobenzene 5'-phosphate -> NAD + [1-(2-amino-7-methyl-4-oxo-7,8-dihydro-3H-pteridin-6-yl)]ethyl-(4-aminophenyl)-1-deoxy-D-ribitol 5'-phosphate-c0  (cytosol)

6. RXN-10014
   (S)-2-Hydroxyglutarate + [1-(2-amino-7-methyl-4-oxo-7,8-dihydro-3H-pteridin-6-yl)]ethyl-(4-aminophenyl)-1-deoxy-5-[1-alpha-D-ribofuranosyl triphosphate]-D-ribitol-c0 -> PPi + 7,8-Dihydromethanopterin  (cytosol)

7. 6-hydroxymethyl-7,8-dihydropterin 7,9-dimethyltransferase
   H+ + 2 S-Adenosyl-L-methionine + NADH + 6-hydroxymethyl dihydropterin + 2 5,10-Methylenetetrahydromethanopterin + 2 Reducedferredoxin -> NAD + 2 L-Methionine + 2 7,8-Dihydromethanopterin + 2 Oxidizedferredoxin + 2 5'-Deoxyadenosine + 2-amino-6-[1-hydroxyethyl]-7-methyl-7,8-dihydropterin  (cytosol)

8. 2-amino-4-hydroxy-6-hydroxymethyldihydropteridine diphosphokinase, EC 2.7.6.3
   ATP + 2-amino-6-[1-hydroxyethyl]-7-methyl-7,8-dihydropterin -> 2 H+ + AMP + [1-(2-amino-7-methyl-4-oxo-7,8-dihydro-3H-pteridin-6-yl)]ethyl diphosphate  (cytosol)
   Genes: metabat1_59__contig889_569

Genes: metabat1_59__contig889_1324, metabat1_59__contig889_569

Subsystem: tetrahydromethanopterin biosynthesis